Chemical_SBO_model_complete_after_complete_adding_reactions (manuelgloeckler/ncmw): Folate Metabolism
Organism: an organism or community that the file does not name
10 reactions and 6 genes.
The model file names no subsystems; reactions are grouped by the subsystem or pathway that their identifiers have in BiGG, VMH, KEGG or MetaCyc, so a group may be only a fragment of its pathway.

reaction | equation | compartment | EC | gene rule | PMID
GCALDD: Glycolaldehyde dehydrogenase | Glycolaldehyde + H2O + NAD+ -> Glycolate + 2 H+ + NADH | cytosol | 1.2.1.21 | - | -
FTHFCL_1: 5 formyltetrahydrofolate cyclo ligase | 5 Formyltetrahydrofolate + ATP -> ADP + 5,10-Methenyltetrahydrofolate + Phosphate | cytosol | - | - | -
MTHFC: Methenyltetrahydrofolate cyclohydrolase | H2O + 5,10-Methenyltetrahydrofolate <-> 10-Formyltetrahydrofolate + H+ | cytosol | 3.5.4.9 | NP_438767.1 | -
FTHFD: Formyltetrahydrofolate deformylase | 10-Formyltetrahydrofolate + H2O -> Formate + H+ + 5,6,7,8-Tetrahydrofolate | cytosol | 3.5.1.10 | NP_439733.1 | -
GLYCL: Glycine Cleavage System | Glycine + NAD+ + 5,6,7,8-Tetrahydrofolate -> CO2 + 5,10-Methylenetetrahydrofolate + NADH + Ammonium | cytosol | 2.1.2.10 | NP_439387.1 | -
MTHFD: Methylenetetrahydrofolate dehydrogenase (NADP) | 5,10-Methylenetetrahydrofolate + NADP+ <-> 5,10-Methenyltetrahydrofolate + NADPH | cytosol | 1.5.1.5 | NP_438767.1 | -
THFAT: Tetrahydrofolate aminomethyltransferase | H2O + 5,10-Methenyltetrahydrofolate -> 5-Formyltetrahydrofolate + H+ | cytosol | 2.1.2.10 | NP_439050.1 | -
FOMETRi: Aminomethyltransferase | 5-Formyltetrahydrofolate + H+ -> H2O + 5,10-Methenyltetrahydrofolate | cytosol | 2.1.2.10 | NP_439018.1 | -
MTHFR2: 5,10-methylenetetrahydrofolate reductase (NADH) | 2 H+ + 5,10-Methylenetetrahydrofolate + NADH -> 5-Methyltetrahydrofolate + NAD+ | cytosol | 1.5.1.20 | NP_439596.1 | -
MTHFR2_1: 5,10-methylenetetrahydrofolate reductase (NADH) | H+ + 5,10-Methylenetetrahydrofolate + NADH -> 5-Methyltetrahydrofolate + NAD+ | cytosol | 1.5.1.20 | NP_439596.1 | -

Genes: NP_439018.1, NP_439733.1, NP_439387.1, NP_438767.1, NP_439596.1, NP_439050.1